# Metabolic pathways - Chlamydia crocodili (part 1 of 3)
KEGG pathway ccrd01100
Organism: Chlamydia crocodili (Prokaryotes > Bacteria > Chlamydiota > Chlamydia)
The steps and any description are KEGG's general ones. This genome's genes are matched to them by orthology.
Only part of this genome's gene assignments is listed here.
Class: Pathway map

[Fatty acid biosynthesis, elongation (module M00083, complete in this genome)]
1. Acetyl-[acyl-carrier protein] + Malonyl-[acyl-carrier protein] <=> Acetoacetyl-[acp]. Acetyl-[acyl-carrier protein] + Malonyl-[acyl-carrier protein] <=> Acetoacetyl-[acp] + CO2 + Acyl-carrier protein (R04355, EC 2.3.1.179). Catalysed by 3-oxoacyl-[acyl-carrier-protein] synthase II: fabF (H9Q19_01560).
2. Acetoacetyl-[acp] <=> (3R)-3-Hydroxybutanoyl-[acyl-carrier protein]. (3R)-3-Hydroxybutanoyl-[acyl-carrier protein] + NADP+ <=> Acetoacetyl-[acp] + NADPH + H+ (R04533, EC 1.1.1.100). Catalysed by 3-oxoacyl-[acyl-carrier protein] reductase: H9Q19_00845, fabG (H9Q19_04920).
3. (3R)-3-Hydroxybutanoyl-[acyl-carrier protein] <=> But-2-enoyl-[acyl-carrier protein]. (3R)-3-Hydroxybutanoyl-[acyl-carrier protein] <=> But-2-enoyl-[acyl-carrier protein] + H2O (R04428, EC 4.2.1.59). Catalysed by 3-hydroxyacyl-[acyl-carrier-protein] dehydratase: fabZ (H9Q19_02870).
4. But-2-enoyl-[acyl-carrier protein] <=> Butyryl-[acp]. Butyryl-[acp] + NAD+ <=> But-2-enoyl-[acyl-carrier protein] + NADH + H+ (R04429, EC 1.3.1.9). Catalysed by enoyl-[acyl-carrier protein] reductase I: H9Q19_04420. Alternatively: Butyryl-[acp] + NADP+ <=> But-2-enoyl-[acyl-carrier protein] + NADPH + H+ (R04430, EC 1.3.1.10). Catalysed by enoyl-[acyl-carrier protein] reductase I: H9Q19_04420.
5. Butyryl-[acp] + Malonyl-[acyl-carrier protein] <=> 3-Oxohexanoyl-[acp]. Butyryl-[acp] + Malonyl-[acyl-carrier protein] <=> 3-Oxohexanoyl-[acp] + CO2 + Acyl-carrier protein (R04952, EC 2.3.1.179). Catalysed by 3-oxoacyl-[acyl-carrier-protein] synthase II: fabF.
6. 3-Oxohexanoyl-[acp] <=> (3R)-3-Hydroxyhexanoyl-[acyl-carrier protein]. (3R)-3-Hydroxyhexanoyl-[acyl-carrier protein] + NADP+ <=> 3-Oxohexanoyl-[acp] + NADPH + H+ (R04953, EC 1.1.1.100). Catalysed by 3-oxoacyl-[acyl-carrier protein] reductase: H9Q19_00845, fabG.
7. (3R)-3-Hydroxyhexanoyl-[acyl-carrier protein] <=> trans-Hex-2-enoyl-[acp]. (3R)-3-Hydroxyhexanoyl-[acyl-carrier protein] <=> trans-Hex-2-enoyl-[acp] + H2O (R04954, EC 4.2.1.59). Catalysed by 3-hydroxyacyl-[acyl-carrier-protein] dehydratase: fabZ.
8. trans-Hex-2-enoyl-[acp] <=> Hexanoyl-[acp]. Hexanoyl-[acp] + NAD+ <=> trans-Hex-2-enoyl-[acp] + NADH + H+ (R04955, EC 1.3.1.9). Catalysed by enoyl-[acyl-carrier protein] reductase I: H9Q19_04420. Alternatively: Hexanoyl-[acp] + NADP+ <=> trans-Hex-2-enoyl-[acp] + NADPH + H+ (R04956, EC 1.3.1.10). Catalysed by enoyl-[acyl-carrier protein] reductase I: H9Q19_04420.
9. Hexanoyl-[acp] + Malonyl-[acyl-carrier protein] <=> 3-Oxooctanoyl-[acp]. Hexanoyl-[acp] + Malonyl-[acyl-carrier protein] <=> 3-Oxooctanoyl-[acp] + CO2 + Acyl-carrier protein (R04957, EC 2.3.1.179). Catalysed by 3-oxoacyl-[acyl-carrier-protein] synthase II: fabF.
10. 3-Oxooctanoyl-[acp] <=> (3R)-3-Hydroxyoctanoyl-[acyl-carrier protein]. (3R)-3-Hydroxyoctanoyl-[acyl-carrier protein] + NADP+ <=> 3-Oxooctanoyl-[acp] + NADPH + H+ (R04536, EC 1.1.1.100). Catalysed by 3-oxoacyl-[acyl-carrier protein] reductase: H9Q19_00845, fabG.
11. (3R)-3-Hydroxyoctanoyl-[acyl-carrier protein] <=> trans-Oct-2-enoyl-[acp]. (3R)-3-Hydroxyoctanoyl-[acyl-carrier protein] <=> trans-Oct-2-enoyl-[acp] + H2O (R04537, EC 4.2.1.59). Catalysed by 3-hydroxyacyl-[acyl-carrier-protein] dehydratase: fabZ.
12. trans-Oct-2-enoyl-[acp] <=> Octanoyl-[acp]. Octanoyl-[acp] + NAD+ <=> trans-Oct-2-enoyl-[acp] + NADH + H+ (R04958, EC 1.3.1.9). Catalysed by enoyl-[acyl-carrier protein] reductase I: H9Q19_04420. Alternatively: Octanoyl-[acp] + NADP+ <=> trans-Oct-2-enoyl-[acp] + NADPH + H+ (R04959, EC 1.3.1.10). Catalysed by enoyl-[acyl-carrier protein] reductase I: H9Q19_04420.
13. Octanoyl-[acp] + Malonyl-[acyl-carrier protein] <=> 3-Oxodecanoyl-[acp]. Octanoyl-[acp] + Malonyl-[acyl-carrier protein] <=> 3-Oxodecanoyl-[acp] + CO2 + Acyl-carrier protein (R04960, EC 2.3.1.179). Catalysed by 3-oxoacyl-[acyl-carrier-protein] synthase II: fabF.
14. 3-Oxodecanoyl-[acp] <=> (3R)-3-Hydroxydecanoyl-[acyl-carrier protein]. (3R)-3-Hydroxydecanoyl-[acyl-carrier protein] + NADP+ <=> 3-Oxodecanoyl-[acp] + NADPH (R04534, EC 1.1.1.100). Catalysed by 3-oxoacyl-[acyl-carrier protein] reductase: H9Q19_00845, fabG.
15. (3R)-3-Hydroxydecanoyl-[acyl-carrier protein] <=> trans-Dec-2-enoyl-[acp]. (3R)-3-Hydroxydecanoyl-[acyl-carrier protein] <=> trans-Dec-2-enoyl-[acp] + H2O (R04535, EC 4.2.1.59). Catalysed by 3-hydroxyacyl-[acyl-carrier-protein] dehydratase: fabZ.
16. trans-Dec-2-enoyl-[acp] <=> Decanoyl-[acp]. Decanoyl-[acp] + NAD+ <=> trans-Dec-2-enoyl-[acp] + NADH + H+ (R04961, EC 1.3.1.9). Catalysed by enoyl-[acyl-carrier protein] reductase I: H9Q19_04420. Alternatively: Decanoyl-[acp] + NADP+ <=> trans-Dec-2-enoyl-[acp] + NADPH + H+ (R04962, EC 1.3.1.10). Catalysed by enoyl-[acyl-carrier protein] reductase I: H9Q19_04420.
17. Decanoyl-[acp] + Malonyl-[acyl-carrier protein] <=> 3-Oxododecanoyl-[acp]. Decanoyl-[acp] + Malonyl-[acyl-carrier protein] <=> 3-Oxododecanoyl-[acp] + CO2 + Acyl-carrier protein (R04963, EC 2.3.1.179). Catalysed by 3-oxoacyl-[acyl-carrier-protein] synthase II: fabF.
18. 3-Oxododecanoyl-[acp] <=> (3R)-3-Hydroxydodecanoyl-[acyl-carrier protein]. (3R)-3-Hydroxydodecanoyl-[acyl-carrier protein] + NADP+ <=> 3-Oxododecanoyl-[acp] + NADPH + H+ (R04964, EC 1.1.1.100). Catalysed by 3-oxoacyl-[acyl-carrier protein] reductase: H9Q19_00845, fabG.
19. (3R)-3-Hydroxydodecanoyl-[acyl-carrier protein] <=> trans-Dodec-2-enoyl-[acp]. (3R)-3-Hydroxydodecanoyl-[acyl-carrier protein] <=> trans-Dodec-2-enoyl-[acp] + H2O (R04965, EC 4.2.1.59). Catalysed by 3-hydroxyacyl-[acyl-carrier-protein] dehydratase: fabZ.
20. trans-Dodec-2-enoyl-[acp] <=> Dodecanoyl-[acyl-carrier protein]. Dodecanoyl-[acyl-carrier protein] + NAD+ <=> trans-Dodec-2-enoyl-[acp] + NADH + H+ (R04724, EC 1.3.1.9). Catalysed by enoyl-[acyl-carrier protein] reductase I: H9Q19_04420. Alternatively: Dodecanoyl-[acyl-carrier protein] + NADP+ <=> trans-Dodec-2-enoyl-[acp] + NADPH + H+ (R04725, EC 1.3.1.10). Catalysed by enoyl-[acyl-carrier protein] reductase I: H9Q19_04420.
21. Dodecanoyl-[acyl-carrier protein] + Malonyl-[acyl-carrier protein] <=> 3-Oxotetradecanoyl-[acp]. Dodecanoyl-[acyl-carrier protein] + Malonyl-[acyl-carrier protein] <=> 3-Oxotetradecanoyl-[acp] + CO2 + Acyl-carrier protein (R04726, EC 2.3.1.179). Catalysed by 3-oxoacyl-[acyl-carrier-protein] synthase II: fabF.
22. 3-Oxotetradecanoyl-[acp] <=> (3R)-3-Hydroxytetradecanoyl-[acyl-carrier protein]. (3R)-3-Hydroxytetradecanoyl-[acyl-carrier protein] + NADP+ <=> 3-Oxotetradecanoyl-[acp] + NADPH + H+ (R04566, EC 1.1.1.100). Catalysed by 3-oxoacyl-[acyl-carrier protein] reductase: H9Q19_00845, fabG.
23. (3R)-3-Hydroxytetradecanoyl-[acyl-carrier protein] <=> trans-Tetradec-2-enoyl-[acp]. (3R)-3-Hydroxytetradecanoyl-[acyl-carrier protein] <=> trans-Tetradec-2-enoyl-[acp] + H2O (R04568, EC 4.2.1.59). Catalysed by 3-hydroxyacyl-[acyl-carrier-protein] dehydratase: fabZ.
24. trans-Tetradec-2-enoyl-[acp] <=> Tetradecanoyl-[acp]. Tetradecanoyl-[acp] + NAD+ <=> trans-Tetradec-2-enoyl-[acp] + NADH + H+ (R04966, EC 1.3.1.9). Catalysed by enoyl-[acyl-carrier protein] reductase I: H9Q19_04420. Alternatively: Tetradecanoyl-[acp] + NADP+ <=> trans-Tetradec-2-enoyl-[acp] + NADPH + H+ (R04967, EC 1.3.1.10). Catalysed by enoyl-[acyl-carrier protein] reductase I: H9Q19_04420.
25. Tetradecanoyl-[acp] + Malonyl-[acyl-carrier protein] <=> 3-Oxohexadecanoyl-[acp]. Tetradecanoyl-[acp] + Malonyl-[acyl-carrier protein] <=> 3-Oxohexadecanoyl-[acp] + CO2 + Acyl-carrier protein (R04968, EC 2.3.1.179). Catalysed by 3-oxoacyl-[acyl-carrier-protein] synthase II: fabF.
26. 3-Oxohexadecanoyl-[acp] <=> (3R)-3-Hydroxypalmitoyl-[acyl-carrier protein]. (3R)-3-Hydroxypalmitoyl-[acyl-carrier protein] + NADP+ <=> 3-Oxohexadecanoyl-[acp] + NADPH + H+ (R04543, EC 1.1.1.100). Catalysed by 3-oxoacyl-[acyl-carrier protein] reductase: H9Q19_00845, fabG.
27. (3R)-3-Hydroxypalmitoyl-[acyl-carrier protein] <=> trans-Hexadec-2-enoyl-[acp]. (3R)-3-Hydroxypalmitoyl-[acyl-carrier protein] <=> trans-Hexadec-2-enoyl-[acp] + H2O (R04544, EC 4.2.1.59). Catalysed by 3-hydroxyacyl-[acyl-carrier-protein] dehydratase: fabZ.
28. trans-Hexadec-2-enoyl-[acp] <=> Hexadecanoyl-[acp]. Hexadecanoyl-[acp] + NAD+ <=> trans-Hexadec-2-enoyl-[acp] + NADH + H+ (R04969, EC 1.3.1.9). Catalysed by enoyl-[acyl-carrier protein] reductase I: H9Q19_04420. Alternatively: Hexadecanoyl-[acp] + NADP+ <=> trans-Hexadec-2-enoyl-[acp] + NADPH + H+ (R04970, EC 1.3.1.10). Catalysed by enoyl-[acyl-carrier protein] reductase I: H9Q19_04420.

[Pentose phosphate pathway (Pentose phosphate cycle) (module M00004, complete in this genome)]
1. beta-D-Glucose 6-phosphate <=> D-Glucono-1,5-lactone 6-phosphate. beta-D-Glucose 6-phosphate + NADP+ <=> D-Glucono-1,5-lactone 6-phosphate + NADPH + H+ (R02736, EC 1.1.1.363, 1.1.1.49). Catalysed by glucose-6-phosphate 1-dehydrogenase: H9Q19_05205. Alternatively: beta-D-Glucose 6-phosphate + NAD+ <=> D-Glucono-1,5-lactone 6-phosphate + NADH + H+ (R10907, EC 1.1.1.363). Catalysed by glucose-6-phosphate 1-dehydrogenase: H9Q19_05205.
2. D-Glucono-1,5-lactone 6-phosphate <=> 6-Phospho-D-gluconate. D-Glucono-1,5-lactone 6-phosphate + H2O <=> 6-Phospho-D-gluconate (R02035, EC 3.1.1.31). Catalysed by 6-phosphogluconolactonase: pgl (H9Q19_05200).
3. 6-Phospho-D-gluconate <=> D-Ribulose 5-phosphate. 6-Phospho-D-gluconate + NADP+ <=> D-Ribulose 5-phosphate + CO2 + NADPH + H+ (R01528, EC 1.1.1.44). Catalysed by 6-phosphogluconate dehydrogenase: gnd (H9Q19_04650). Alternatively: 6-Phospho-D-gluconate + NAD+ <=> D-Ribulose 5-phosphate + CO2 + NADH + H+ (R10221, EC 1.1.1.343). Catalysed by 6-phosphogluconate dehydrogenase: gnd.
4. D-Ribulose 5-phosphate <=> D-Xylulose 5-phosphate (R01529, EC 5.1.3.1). Catalysed by ribulose-phosphate 3-epimerase: rpe (H9Q19_05260).
5. From the product of step 3: D-Ribulose 5-phosphate <=> D-Ribose 5-phosphate. D-Ribose 5-phosphate <=> D-Ribulose 5-phosphate (R01056, EC 5.3.1.6). Catalysed by ribose 5-phosphate isomerase A: rpiA (H9Q19_00330).
6. D-Ribose 5-phosphate + D-Xylulose 5-phosphate <=> Sedoheptulose 7-phosphate + D-Glyceraldehyde 3-phosphate. Sedoheptulose 7-phosphate + D-Glyceraldehyde 3-phosphate <=> D-Ribose 5-phosphate + D-Xylulose 5-phosphate (R01641, EC 2.2.1.1). Catalysed by transketolase: H9Q19_01675.
7. Sedoheptulose 7-phosphate + D-Glyceraldehyde 3-phosphate <=> D-Erythrose 4-phosphate + D-Fructose 6-phosphate (R08575, EC 2.2.1.2). Catalysed by transaldolase: tal (H9Q19_00650).
8. D-Erythrose 4-phosphate + D-Xylulose 5-phosphate <=> D-Fructose 6-phosphate + D-Glyceraldehyde 3-phosphate. D-Fructose 6-phosphate + D-Glyceraldehyde 3-phosphate <=> D-Erythrose 4-phosphate + D-Xylulose 5-phosphate (R01067, EC 2.2.1.1). Catalysed by transketolase: H9Q19_01675.
9. D-Fructose 6-phosphate <=> alpha-D-Glucose 6-phosphate. alpha-D-Glucose 6-phosphate <=> D-Fructose 6-phosphate (R13199, EC 5.3.1.9). Catalysed by glucose-6-phosphate isomerase: H9Q19_00940.
10. alpha-D-Glucose 6-phosphate <=> beta-D-Glucose 6-phosphate (R02739, EC 5.3.1.9). Catalysed by glucose-6-phosphate isomerase: H9Q19_00940.

[Heme biosynthesis, plants and bacteria, glutamate => heme (module M00121, complete in this genome)]
1. L-Glutamate <=> L-Glutamyl-tRNA(Glu). tRNA(Glu) + L-Glutamate + ATP <=> L-Glutamyl-tRNA(Glu) + Diphosphate + AMP (R05578, EC 6.1.1.17). Catalysed by glutamyl-tRNA synthetase: H9Q19_03365.
2. L-Glutamyl-tRNA(Glu) <=> (S)-4-Amino-5-oxopentanoate. L-Glutamyl-tRNA(Glu) + NADPH + H+ <=> (S)-4-Amino-5-oxopentanoate + tRNA(Glu) + NADP+ (R04109, EC 1.2.1.70). Catalysed by glutamyl-tRNA reductase: H9Q19_02540.
3. (S)-4-Amino-5-oxopentanoate <=> 5-Aminolevulinate. 5-Aminolevulinate <=> (S)-4-Amino-5-oxopentanoate (R02272, EC 5.4.3.8). Catalysed by glutamate-1-semialdehyde 2,1-aminomutase: H9Q19_00315.
4. 5-Aminolevulinate <=> Porphobilinogen. 2 5-Aminolevulinate <=> Porphobilinogen + 2 H2O (R00036, EC 4.2.1.24). Catalysed by porphobilinogen synthase: hemB (H9Q19_02395).
5. Porphobilinogen <=> Hydroxymethylbilane. 4 Porphobilinogen + H2O <=> Hydroxymethylbilane + 4 Ammonia (R00084, EC 2.5.1.61). Catalysed by hydroxymethylbilane synthase: H9Q19_04180.
6. Hydroxymethylbilane <=> Uroporphyrinogen III. Hydroxymethylbilane <=> Uroporphyrinogen III + H2O (R03165, EC 4.2.1.75). Catalysed by uroporphyrinogen-III synthase: H9Q19_03585.
7. Uroporphyrinogen III <=> Coproporphyrinogen III. Uroporphyrinogen III <=> Coproporphyrinogen III + 4 CO2 (R03197, EC 4.1.1.37). Catalysed by uroporphyrinogen decarboxylase: H9Q19_01690.
8. Coproporphyrinogen III <=> Protoporphyrinogen IX. Coproporphyrinogen III + 2 S-Adenosyl-L-methionine <=> Protoporphyrinogen IX + 2 CO2 + 2 L-Methionine + 2 5'-Deoxyadenosine (R06895, EC 1.3.98.3). Catalysed by oxygen-independent coproporphyrinogen III oxidase: hemN (H9Q19_01695).
9. Protoporphyrinogen IX <=> Protoporphyrin. Protoporphyrinogen IX + 3 Oxygen <=> Protoporphyrin + 3 Hydrogen peroxide (R03222, EC 1.3.3.4). Catalysed by protoporphyrinogen/coproporphyrinogen III oxidase: H9Q19_01700.
10. Protoporphyrin <=> Heme. Protoporphyrin + Fe2+ <=> Heme + 2 H+ (R00310, EC 4.98.1.1). Catalysed by protoporphyrin/coproporphyrin ferrochelatase: H9Q19_03125.

[Deoxyribonucleotide biosynthesis, ADP/GDP/CDP/UDP => dATP/dGTP/dCTP/dUTP (module M00053, complete in this genome)]
1. ADP <=> dADP. dADP + Thioredoxin disulfide + H2O <=> Thioredoxin + ADP (R02017, EC 1.17.4.1). Catalysed by ribonucleoside-diphosphate reductase alpha chain: H9Q19_01165; ribonucleoside-diphosphate reductase beta chain: H9Q19_01160.
2. dADP <=> dATP. ATP + dADP <=> ADP + dATP (R01137, EC 2.7.4.6). Catalysed by nucleoside-diphosphate kinase: ndk (H9Q19_03035).
3. New starting compound: GDP <=> dGDP. dGDP + Thioredoxin disulfide + H2O <=> GDP + Thioredoxin (R02019, EC 1.17.4.1). Catalysed by ribonucleoside-diphosphate reductase alpha chain: H9Q19_01165; ribonucleoside-diphosphate reductase beta chain: H9Q19_01160.
4. dGDP <=> dGTP. ATP + dGDP <=> ADP + dGTP (R01857, EC 2.7.4.6). Catalysed by nucleoside-diphosphate kinase: ndk.
5. New starting compound: CDP <=> dCDP. dCDP + Thioredoxin disulfide + H2O <=> Thioredoxin + CDP (R02024, EC 1.17.4.1). Catalysed by ribonucleoside-diphosphate reductase alpha chain: H9Q19_01165; ribonucleoside-diphosphate reductase beta chain: H9Q19_01160.
6. dCDP <=> dCTP. ATP + dCDP <=> ADP + dCTP (R02326, EC 2.7.4.6). Catalysed by nucleoside-diphosphate kinase: ndk.
7. New starting compound: UDP <=> dUDP. dUDP + Thioredoxin disulfide + H2O <=> Thioredoxin + UDP (R02018, EC 1.17.4.1). Catalysed by ribonucleoside-diphosphate reductase alpha chain: H9Q19_01165; ribonucleoside-diphosphate reductase beta chain: H9Q19_01160.
8. dUDP <=> dUTP. ATP + dUDP <=> ADP + dUTP (R02331, EC 2.7.4.6). Catalysed by nucleoside-diphosphate kinase: ndk.

[Shikimate pathway, phosphoenolpyruvate + erythrose-4P => chorismate (module M00022, complete in this genome)]
1. Phosphoenolpyruvate + D-Erythrose 4-phosphate <=> 2-Dehydro-3-deoxy-D-arabino-heptonate 7-phosphate. Phosphoenolpyruvate + D-Erythrose 4-phosphate + H2O <=> 2-Dehydro-3-deoxy-D-arabino-heptonate 7-phosphate + Orthophosphate (R01826, EC 2.5.1.54). Catalysed by 3-deoxy-7-phosphoheptulonate synthase: aroF (H9Q19_03765).
2. 2-Dehydro-3-deoxy-D-arabino-heptonate 7-phosphate <=> 3-Dehydroquinate. 2-Dehydro-3-deoxy-D-arabino-heptonate 7-phosphate <=> 3-Dehydroquinate + Orthophosphate (R03083, EC 4.2.3.4). Catalysed by 3-dehydroquinate synthase: H9Q19_00890.
3. 3-Dehydroquinate <=> 3-Dehydroshikimate. 3-Dehydroquinate <=> 3-Dehydroshikimate + H2O (R03084, EC 4.2.1.10). Catalysed by 3-dehydroquinate dehydratase / shikimate dehydrogenase: H9Q19_00895.
4. 3-Dehydroshikimate <=> Shikimate. Shikimate + NADP+ <=> 3-Dehydroshikimate + NADPH + H+ (R02413, EC 1.1.1.25). Catalysed by 3-dehydroquinate dehydratase / shikimate dehydrogenase: H9Q19_00895.
5. Shikimate <=> Shikimate 3-phosphate. ATP + Shikimate <=> ADP + Shikimate 3-phosphate (R02412, EC 2.7.1.71). Catalysed by shikimate kinase: H9Q19_00880.
6. Shikimate 3-phosphate <=> 5-O-(1-Carboxyvinyl)-3-phosphoshikimate. Phosphoenolpyruvate + Shikimate 3-phosphate <=> Orthophosphate + 5-O-(1-Carboxyvinyl)-3-phosphoshikimate (R03460, EC 2.5.1.19). Catalysed by 3-phosphoshikimate 1-carboxyvinyltransferase: aroA (H9Q19_00875).
7. 5-O-(1-Carboxyvinyl)-3-phosphoshikimate <=> Chorismate. 5-O-(1-Carboxyvinyl)-3-phosphoshikimate <=> Chorismate + Orthophosphate (R01714, EC 4.2.3.5). Catalysed by chorismate synthase: aroC (H9Q19_00885).

[Glycolysis, core module involving three-carbon compounds (module M00002, complete in this genome)]
1. Glycerone phosphate <=> D-Glyceraldehyde 3-phosphate. D-Glyceraldehyde 3-phosphate <=> Glycerone phosphate (R01015, EC 5.3.1.1). Catalysed by triosephosphate isomerase (TIM): H9Q19_04035.
2. D-Glyceraldehyde 3-phosphate <=> 3-Phospho-D-glyceroyl phosphate. D-Glyceraldehyde 3-phosphate + Orthophosphate + NAD+ <=> 3-Phospho-D-glyceroyl phosphate + NADH + H+ (R01061, EC 1.2.1.12). Catalysed by glyceraldehyde 3-phosphate dehydrogenase (phosphorylating): gap (H9Q19_03005).
3. 3-Phospho-D-glyceroyl phosphate <=> 3-Phospho-D-glycerate. ATP + 3-Phospho-D-glycerate <=> ADP + 3-Phospho-D-glyceroyl phosphate (R01512, EC 2.7.2.3). Catalysed by phosphoglycerate kinase: H9Q19_02730.
4. 3-Phospho-D-glycerate <=> 2-Phospho-D-glycerate. 2-Phospho-D-glycerate <=> 3-Phospho-D-glycerate (R01518, EC 5.4.2.11). Catalysed by 2,3-bisphosphoglycerate-dependent phosphoglycerate mutase: H9Q19_01840.
5. 2-Phospho-D-glycerate <=> Phosphoenolpyruvate. 2-Phospho-D-glycerate <=> Phosphoenolpyruvate + H2O (R00658, EC 4.2.1.11). Catalysed by enolase 1/2/3: eno (H9Q19_02135).
6. Phosphoenolpyruvate <=> Pyruvate. ATP + Pyruvate <=> ADP + Phosphoenolpyruvate (R00200, EC 2.7.1.40). Catalysed by pyruvate kinase: pyk (H9Q19_00580).

[Guanine ribonucleotide biosynthesis, IMP => GDP,GTP (module M00050, complete in this genome)]
1. IMP <=> Xanthosine 5'-phosphate. IMP + NAD+ + H2O <=> Xanthosine 5'-phosphate + NADH + H+ (R01130, EC 1.1.1.205). Catalysed by IMP dehydrogenase: H9Q19_00025.
2. Xanthosine 5'-phosphate <=> GMP. ATP + Xanthosine 5'-phosphate + Ammonia <=> AMP + Diphosphate + GMP (R01230, EC 6.3.5.2). Catalysed by GMP synthase (glutamine-hydrolysing): guaA (H9Q19_00020). Alternatively: ATP + Xanthosine 5'-phosphate + L-Glutamine + H2O <=> AMP + Diphosphate + GMP + L-Glutamate (R01231, EC 6.3.5.2). Catalysed by GMP synthase (glutamine-hydrolysing): guaA.
3. GMP <=> GDP. ATP + GMP <=> ADP + GDP (R00332, EC 2.7.4.8). Catalysed by guanylate kinase: gmk (H9Q19_00460).
4. GDP <=> GTP. ATP + GDP <=> ADP + GTP (R00330, EC 2.7.4.6). Catalysed by nucleoside-diphosphate kinase: ndk.

[Pyrimidine ribonucleotide biosynthesis, UMP => UDP/UTP,CDP/CTP (module M00052, complete in this genome)]
1. UMP <=> UDP. ATP + UMP <=> ADP + UDP (R00158, EC 2.7.4.22). Catalysed by uridylate kinase: H9Q19_02635.
2. UDP <=> UTP. ATP + UDP <=> ADP + UTP (R00156, EC 2.7.4.6). Catalysed by nucleoside-diphosphate kinase: ndk.
3. UTP <=> CTP. ATP + UTP + Ammonia <=> ADP + Orthophosphate + CTP (R00571, EC 6.3.4.2). Catalysed by CTP synthase: H9Q19_00150. Alternatively: ATP + UTP + L-Glutamine + H2O <=> ADP + Orthophosphate + CTP + L-Glutamate (R00573, EC 6.3.4.2). Catalysed by CTP synthase: H9Q19_00150.
4. CTP <=> CDP. ATP + CDP <=> ADP + CTP (R00570, EC 2.7.4.6). Catalysed by nucleoside-diphosphate kinase: ndk.

[Citrate cycle, second carbon oxidation, 2-oxoglutarate => oxaloacetate (module M00011, complete in this genome)]
1. 2-Oxoglutarate + Enzyme N6-(lipoyl)lysine => [Dihydrolipoyllysine-residue succinyltransferase] S-succinyldihydrolipoyllysine. 2-Oxoglutarate + Thiamin diphosphate <=> 3-Carboxy-1-hydroxypropyl-ThPP + CO2 (R00621, EC 1.2.4.2). Catalysed by 2-oxoglutarate dehydrogenase E1 component: H9Q19_04585. Then: 3-Carboxy-1-hydroxypropyl-ThPP + Enzyme N6-(lipoyl)lysine <=> [Dihydrolipoyllysine-residue succinyltransferase] S-succinyldihydrolipoyllysine + Thiamin diphosphate (R03316, EC 1.2.4.2). Catalysed by 2-oxoglutarate dehydrogenase E1 component: H9Q19_04585. Alternatively: 2-Oxoglutarate + Enzyme N6-(lipoyl)lysine <=> [Dihydrolipoyllysine-residue succinyltransferase] S-succinyldihydrolipoyllysine + CO2 (R01700, EC 1.2.4.2). Catalysed by 2-oxoglutarate dehydrogenase E1 component: H9Q19_04585.
2. [Dihydrolipoyllysine-residue succinyltransferase] S-succinyldihydrolipoyllysine => Succinyl-CoA + Enzyme N6-(dihydrolipoyl)lysine. Succinyl-CoA + Enzyme N6-(dihydrolipoyl)lysine <=> CoA + [Dihydrolipoyllysine-residue succinyltransferase] S-succinyldihydrolipoyllysine (R02570, EC 2.3.1.61). Catalysed by 2-oxoglutarate dehydrogenase E2 component (dihydrolipoamide succinyltransferase): H9Q19_03555, sucB (H9Q19_04590).
3. Enzyme N6-(dihydrolipoyl)lysine <=> Enzyme N6-(lipoyl)lysine. Enzyme N6-(dihydrolipoyl)lysine + NAD+ <=> Enzyme N6-(lipoyl)lysine + NADH + H+ (R07618, EC 1.8.1.4). Catalysed by dihydrolipoyl dehydrogenase: lpdA (H9Q19_01985).
4. Succinyl-CoA <=> Succinate. ATP + Succinate + CoA <=> ADP + Orthophosphate + Succinyl-CoA (R00405, EC 6.2.1.5). Catalysed by succinyl-CoA synthetase alpha subunit: sucD (H9Q19_01195); succinyl-CoA synthetase beta subunit: sucC (H9Q19_01200).
5. Succinate <=> Fumarate. Quinone + Succinate <=> Hydroquinone + Fumarate (R02164, EC 1.3.5.1). Catalysed by succinate dehydrogenase flavoprotein subunit: sdhA (H9Q19_02165); succinate dehydrogenase iron-sulfur subunit: sdhB (H9Q19_02160); succinate dehydrogenase cytochrome b subunit: H9Q19_02170.
6. Fumarate <=> (S)-Malate. (S)-Malate <=> Fumarate + H2O (R01082, EC 4.2.1.2). Catalysed by fumarate hydratase, class II: fumC (H9Q19_01005).
7. (S)-Malate <=> Oxaloacetate. (S)-Malate + NAD+ <=> Oxaloacetate + NADH + H+ (R00342, EC 1.1.1.37). Catalysed by malate dehydrogenase: H9Q19_00930.

[Biotin biosynthesis, pimeloyl-ACP/CoA => biotin (module M00123, complete in this genome)]
1. Pimeloyl-[acyl-carrier protein] <=> 8-Amino-7-oxononanoate. Pimeloyl-[acyl-carrier protein] + L-Alanine <=> 8-Amino-7-oxononanoate + Acyl-carrier protein + CO2 (R10124, EC 2.3.1.47). Catalysed by 8-amino-7-oxononanoate synthase: H9Q19_00855, H9Q19_01525.
2. New starting compound: Pimeloyl-CoA <=> 8-Amino-7-oxononanoate. Pimeloyl-CoA + L-Alanine <=> 8-Amino-7-oxononanoate + CoA + CO2 (R03210, EC 2.3.1.47). Catalysed by 8-amino-7-oxononanoate synthase: H9Q19_00855, H9Q19_01525.
3. 8-Amino-7-oxononanoate <=> 7,8-Diaminononanoate. S-Adenosyl-L-methionine + 8-Amino-7-oxononanoate <=> S-Adenosyl-4-methylthio-2-oxobutanoate + 7,8-Diaminononanoate (R03231, EC 2.6.1.62). Catalysed by adenosylmethionine---8-amino-7-oxononanoate aminotransferase: bioA (H9Q19_00865).
4. 7,8-Diaminononanoate <=> Dethiobiotin. ATP + 7,8-Diaminononanoate + CO2 <=> ADP + Orthophosphate + Dethiobiotin (R03182, EC 6.3.3.3). Catalysed by dethiobiotin synthetase: bioD (H9Q19_00860).
5. Dethiobiotin <=> Biotin. Dethiobiotin + Sulfur donor + 2 S-Adenosyl-L-methionine + 2 e- + 2 H+ <=> Biotin + 2 L-Methionine + 2 5'-Deoxyadenosine (R01078, EC 2.8.1.6). Catalysed by biotin synthase: bioB (H9Q19_00850).

[Fatty acid biosynthesis, initiation (module M00082, complete in this genome)]
1. Acetyl-CoA <=> Malonyl-CoA. ATP + Acetyl-CoA + HCO3- <=> ADP + Orthophosphate + Malonyl-CoA (R00742, EC 6.4.1.2). Catalysed by acetyl-CoA carboxylase, biotin carboxylase subunit: accC (H9Q19_05275); acetyl-CoA carboxylase carboxyl transferase subunit alpha: H9Q19_04380; acetyl-CoA carboxylase carboxyl transferase subunit beta: H9Q19_04210; acetyl-CoA carboxylase biotin carboxyl carrier protein: accB (H9Q19_05270).
2. Malonyl-CoA <=> Malonyl-[acyl-carrier protein]. Malonyl-CoA + Acyl-carrier protein <=> CoA + Malonyl-[acyl-carrier protein] (R01626, EC 2.3.1.39). Catalysed by [acyl-carrier-protein] S-malonyltransferase: fabD (H9Q19_04915).
3. From the substrate of step 1: Acetyl-CoA <=> Acetyl-[acyl-carrier protein]. Reaction R01624.
4. Acetyl-[acyl-carrier protein] + Malonyl-[acyl-carrier protein] <=> Acetoacetyl-[acp]. Reaction R04355 (fabF), as in step 1 of module M00083.
Alternative to steps 3-4: Acetyl-CoA + Malonyl-[acyl-carrier protein] <=> Acetoacetyl-[acp]. Acetyl-CoA + Malonyl-[acyl-carrier protein] <=> Acetoacetyl-[acp] + CoA + CO2 (R10707, EC 2.3.1.180). Catalysed by 3-oxoacyl-[acyl-carrier-protein] synthase III: H9Q19_04910.

[UDP-GlcNAc biosynthesis, prokaryotes, Fru-6P => UDP-GlcNAc (module M00909, complete in this genome)]
1. D-Fructose 6-phosphate <=> D-Glucosamine 6-phosphate. L-Glutamine + D-Fructose 6-phosphate <=> L-Glutamate + D-Glucosamine 6-phosphate (R00768, EC 2.6.1.16). Catalysed by glutamine---fructose-6-phosphate transaminase (isomerizing): glmS (H9Q19_01220).
2. D-Glucosamine 6-phosphate <=> alpha-D-Glucosamine 1-phosphate. alpha-D-Glucosamine 1-phosphate <=> D-Glucosamine 6-phosphate (R02060, EC 5.4.2.10). Catalysed by phosphoglucosamine mutase: H9Q19_01225.
3. alpha-D-Glucosamine 1-phosphate <=> N-Acetyl-alpha-D-glucosamine 1-phosphate. Acetyl-CoA + alpha-D-Glucosamine 1-phosphate <=> CoA + N-Acetyl-alpha-D-glucosamine 1-phosphate (R05332, EC 2.3.1.157). Catalysed by glucosamine-1-phosphate N-acetyltransferase: H9Q19_02370.
4. N-Acetyl-alpha-D-glucosamine 1-phosphate <=> UDP-N-acetyl-alpha-D-glucosamine. UTP + N-Acetyl-alpha-D-glucosamine 1-phosphate <=> Diphosphate + UDP-N-acetyl-alpha-D-glucosamine (R00416, EC 2.7.7.23). Catalysed by UDP-N-acetylglucosamine/UDP-N-acetylgalactosamine diphosphorylase: H9Q19_01870.

[Phosphatidylethanolamine (PE) biosynthesis, PA => PS => PE (module M00093, complete in this genome)]
1. Phosphatidate <=> CDP-diacylglycerol. CTP + Phosphatidate <=> Diphosphate + CDP-diacylglycerol (R01799, EC 2.7.7.41). Catalysed by phosphatidate cytidylyltransferase: H9Q19_03330.
2. CDP-diacylglycerol <=> Phosphatidylserine. CDP-diacylglycerol + L-Serine <=> CMP + Phosphatidylserine (R01800, EC 2.7.8.8). Catalysed by CDP-diacylglycerol---serine O-phosphatidyltransferase: H9Q19_01170.
3. Phosphatidylserine <=> Phosphatidylethanolamine. Phosphatidylserine <=> Phosphatidylethanolamine + CO2 (R02055, EC 4.1.1.65). Catalysed by phosphatidylserine decarboxylase: H9Q19_01955.

[Glycogen biosynthesis, glucose-1P => glycogen/starch (module M00854, complete in this genome)]
1. D-Glucose 1-phosphate <=> UDP-glucose. Reaction R00289.
2. UDP-glucose <=> Amylose. Reaction R00292.
3. From the substrate of step 1: D-Glucose 1-phosphate <=> ADP-glucose. ATP + D-Glucose 1-phosphate <=> Diphosphate + ADP-glucose (R00948, EC 2.7.7.27). Catalysed by glucose-1-phosphate adenylyltransferase: glgC (H9Q19_03105).
4. ADP-glucose <=> Amylose. ADP-glucose + Amylose <=> ADP + Amylose (R02421, EC 2.4.1.21). Catalysed by starch synthase: glgA (H9Q19_01415).
5. Amylose <=> Starch (R02110, EC 2.4.1.18). Catalysed by 1,4-alpha-glucan branching enzyme: glgB (H9Q19_03805).

[Reductive pentose phosphate cycle (Calvin cycle) (module M00165, partly present)]
1. CO2 + D-Ribulose 1,5-bisphosphate <=> 3-Phospho-D-glycerate. Reaction R00024.
2. 3-Phospho-D-glycerate <=> 3-Phospho-D-glyceroyl phosphate. Reaction R01512 (H9Q19_02730), as in step 3 of module M00002.
3. 3-Phospho-D-glyceroyl phosphate <=> D-Glyceraldehyde 3-phosphate. Reaction R01061 (gap), as in step 2 of module M00002.
4. D-Glyceraldehyde 3-phosphate <=> Glycerone phosphate. Reaction R01015 (H9Q19_04035), as in step 1 of module M00002.
5. D-Glyceraldehyde 3-phosphate + Glycerone phosphate <=> D-Fructose 1,6-bisphosphate. D-Fructose 1,6-bisphosphate <=> Glycerone phosphate + D-Glyceraldehyde 3-phosphate (R01068, EC 4.1.2.13). Catalysed by fructose-bisphosphate aldolase, class I: H9Q19_04985.
6. D-Fructose 1,6-bisphosphate <=> D-Fructose 6-phosphate. Reaction R00762.
7. D-Fructose 6-phosphate + D-Glyceraldehyde 3-phosphate <=> D-Erythrose 4-phosphate + D-Xylulose 5-phosphate. Reaction R01067 (H9Q19_01675), as in step 8 of module M00004.
8. D-Erythrose 4-phosphate + Glycerone phosphate <=> Sedoheptulose 1,7-bisphosphate. Sedoheptulose 1,7-bisphosphate <=> Glycerone phosphate + D-Erythrose 4-phosphate (R01829, EC 4.1.2.13). Catalysed by fructose-bisphosphate aldolase, class I: H9Q19_04985.
9. From the product of step 7: D-Erythrose 4-phosphate + D-Fructose 6-phosphate <=> Sedoheptulose 7-phosphate + D-Glyceraldehyde 3-phosphate. Reaction R08575 (tal), as in step 7 of module M00004.
10. From the product of step 8: Sedoheptulose 1,7-bisphosphate <=> Sedoheptulose 7-phosphate. Reaction R01845.
11. Sedoheptulose 7-phosphate + D-Glyceraldehyde 3-phosphate <=> D-Ribose 5-phosphate + D-Xylulose 5-phosphate. Reaction R01641 (H9Q19_01675), as in step 6 of module M00004.
12. D-Ribose 5-phosphate <=> D-Ribulose 5-phosphate. Reaction R01056 (rpiA), as in step 5 of module M00004.
13. From the product of step 11: D-Xylulose 5-phosphate <=> D-Ribulose 5-phosphate. Reaction R01529 (rpe), as in step 4 of module M00004.
14. D-Ribulose 5-phosphate <=> D-Ribulose 1,5-bisphosphate. Reaction R01523.

[Riboflavin biosynthesis, plants and bacteria, GTP => riboflavin/FMN/FAD (module M00125, partly present)]
1. GTP <=> 2,5-Diamino-6-(5-phospho-D-ribosylamino)pyrimidin-4(3H)-one. GTP + 4 H2O <=> Formate + 2,5-Diamino-6-(5-phospho-D-ribosylamino)pyrimidin-4(3H)-one + 2 Orthophosphate (R00425, EC 3.5.4.25). Catalysed by 3,4-dihydroxy 2-butanone 4-phosphate synthase / GTP cyclohydrolase II: H9Q19_01795.
2. 2,5-Diamino-6-(5-phospho-D-ribosylamino)pyrimidin-4(3H)-one <=> 5-Amino-6-(5'-phosphoribosylamino)uracil. 2,5-Diamino-6-(5-phospho-D-ribosylamino)pyrimidin-4(3H)-one + H2O <=> 5-Amino-6-(5'-phosphoribosylamino)uracil + Ammonia (R03459, EC 3.5.4.26). Catalysed by diaminohydroxyphosphoribosylaminopyrimidine deaminase / 5-amino-6-(5-phosphoribosylamino)uracil reductase: ribD (H9Q19_01800).
